Methane metabolism in Escherichia coli KTE137
Subsystem of AGORA2 Escherichia coli KTE137, a genome-scale metabolic model of Escherichia coli KTE137, version 2.01. It holds 5 reactions and 6 genes.

1. 6-phospho-3-hexuloisomerase (6P3HXI), EC 5.3.1.27
   D-arabino-6-Phospho-hex-3-ulose ⇌ D-Fructose 6-phosphate  (cytosol)
   Genes: WP_000339041.1 or (WP_001149592.1 or WIY_RS05160)

2. alpha,beta-Dihydroxyethyl-TPP:formaldehyde glycolaldehydetransferase (FALDGAT)
   alpha,beta-Dihydroxyethyl-ThDP + formaldehyde ⇌ glycerone + proton + Thiamine diphosphate  (cytosol)
   Genes: WP_000006816.1

3. D-Xylulose-5-phosphate:formaldehyde glycolaldehydetransferase (X5PGAT)
   formaldehyde + D-xylulose 5-phosphate(2-) ⇌ glycerone + Glyceraldehyde 3-phosphate  (cytosol)
   Genes: WP_000006816.1

4. formaldehyde dehydrogenase (FALDH2), EC 1.1.1, 1.1.1.284
   hydroxymethylglutathione + Nicotinamide adenine dinucleotide ⇌ S-formylglutathionate(1-) + proton + Nicotinamide adenine dinucleotide - reduced  (cytosol)
   Genes: WP_000842109.1 or WIY_RS21260

5. S-(hydroxymethyl)glutathione:NADP+ oxidoreductase (SHMGTyOX), EC 1.1.1.284
   S-(hydroxymethyl)glutathione(1-) + Nicotinamide adenine dinucleotide phosphate ⇌ S-formylglutathionate(1-) + proton + Nicotinamide adenine dinucleotide phosphate - reduced  (cytosol)
   Genes: WIY_RS21260 or WP_000842109.1